Escherichia_coli_iCH360_primary_catalysis_only (marco-corrao/iCH360_paper): Methionine Metabolism
Organism: Escherichia coli
4 reactions and 5 genes.
The model file names no subsystems; reactions are grouped by the subsystem or pathway that their identifiers have in BiGG, VMH, KEGG or MetaCyc, so a group may be only a fragment of its pathway.

- L-Homoserine + Succinyl-CoA -> Coenzyme A + O-Succinyl-L-homoserine in the cytosol. Homoserine O-succinyltransferase (EC 2.3.1.46), encoded by metA [b4013]. Rhea 22010, 22011; KEGG R01777; MetaNetX MNXR188241.
- L-Cysteine + O-Succinyl-L-homoserine -> L-Cystathionine + H+ + Succinate in the cytosol. O-succinylhomoserine lyase (L-cysteine) (EC 2.5.1.48), encoded by metB [b3939]. Rhea 20398, 20399; KEGG R03260; MetaNetX MNXR104380.
- L-Cystathionine + H2O -> L-Homocysteine + Ammonium + Pyruvate in the cytosol. Cystathionine b-lyase (EC 4.4.1.8), encoded by metC [b3008]. Rhea 13967, 13965; KEGG R01286; MetaNetX MNXR96469.
- 5-Methyltetrahydrofolate + L-Homocysteine -> H+ + L-Methionine + 5,6,7,8-Tetrahydrofolate in the cytosol. Methionine synthase (EC 2.1.1.13), encoded by metH [b4019] or metE [b3829]. Rhea 11173, 11175; KEGG R00946; MetaNetX MNXR145582.

Genes: metA, metC, metB, metH, metE